One subsystem of AGORA2 Helicobacter pylori GAM121Aii, a genome-scale metabolic model of Helicobacter pylori GAM121Aii, version 2.01: 18 reactions and 3 genes.
Reactions are grouped by the subsystem they have in other AGORA2 strains.

1. Hydrolysis of L-alanyl-L-aspartate, EC 3.4.11.23
   L-alanyl-L-aspartate + H2O <=> L-alanine + L-aspartate  (cytoplasm)
   Genes: HMPREF1402_RS03380 or WP_001939090.1 or HMPREF1402_RS07820

2. Hydrolysis of L-alanyl-L-glutamine, EC 3.4.11.23
   L-alanyl-L-glutamine + H2O <=> L-alanine + L-glutamine  (cytoplasm)
   Genes: WP_001939090.1 or HMPREF1402_RS03380 or HMPREF1402_RS07820

3. Hydrolysis of L-alanyl-L-glutamate, EC 3.4.11.23
   L-alanyl-L-glutamate + H2O <=> L-alanine + L-glutamate  (cytoplasm)
   Genes: WP_001939090.1 or HMPREF1402_RS03380 or HMPREF1402_RS07820

4. Hydrolysis of L-alanylglycine, EC 3.4.11.23
   L-alanylglycine + H2O <=> L-alanine + Glycine  (cytoplasm)
   Genes: HMPREF1402_RS03380 or WP_001939090.1 or HMPREF1402_RS07820

5. Hydrolysis of L-alanyl-L-histidine, EC 3.4.11.23
   L-alanyl-L-histidine + H2O <=> L-alanine + L-histidine  (cytoplasm)
   Genes: WP_001939090.1 or HMPREF1402_RS03380 or HMPREF1402_RS07820

6. Hydrolysis of L-alanyl-L-leucine, EC 3.4.11.23
   L-alanyl-L-leucine + H2O <=> L-alanine + L-leucine  (cytoplasm)
   Genes: WP_001939090.1 or HMPREF1402_RS03380 or HMPREF1402_RS07820

7. Hydrolysis of L-alanyl-L-threonine, EC 3.4.11.23
   L-alanyl-L-threonine + H2O <=> L-alanine + L-threonine  (cytoplasm)
   Genes: WP_001939090.1 or HMPREF1402_RS03380 or HMPREF1402_RS07820

8. Hydrolysis of L-methionyl-L-alanine, EC 3.4.11.23
   H2O + L-methionyl-L-alanine <=> L-alanine + L-methionine  (cytoplasm)
   Genes: HMPREF1402_RS03380 or WP_001939090.1 or HMPREF1402_RS07820

9. Hydrolysis of Glycyl-L-methionine, EC 3.4.11.23
   Glycyl-L-methionine + H2O <=> Glycine + L-methionine  (cytoplasm)
   Genes: WP_001939090.1 or HMPREF1402_RS03380 or HMPREF1402_RS07820

10. Hydrolysis of Glycyl-L-asparagine, EC 3.4.11.23
   Glycyl-L-asparagine + H2O <=> L-asparagine + Glycine  (cytoplasm)
   Genes: HMPREF1402_RS03380 or WP_001939090.1 or HMPREF1402_RS07820

11. Hydrolysis of Glycyl-L-aspartate, EC 3.4.11.23
   Glycyl-L-aspartate + H2O <=> L-aspartate + Glycine  (cytoplasm)
   Genes: HMPREF1402_RS03380 or WP_001939090.1 or HMPREF1402_RS07820

12. Hydrolysis of Glycyl-L-glutamine, EC 3.4.11.23
   Glycyl-L-glutamine + H2O <=> L-glutamine + Glycine  (cytoplasm)
   Genes: WP_001939090.1 or HMPREF1402_RS03380 or HMPREF1402_RS07820

13. Hydrolysis of Glycyl-L-glutamate, EC 3.4.11.23
   Glycyl-L-glutamate + H2O <=> L-glutamate + Glycine  (cytoplasm)
   Genes: HMPREF1402_RS03380 or WP_001939090.1 or HMPREF1402_RS07820

14. Hydrolysis of Glycylleucine, EC 3.4.11.2
   Glycylleucine + H2O <=> Glycine + L-leucine  (cytoplasm)
   Genes: WP_001939090.1 or HMPREF1402_RS03380 or HMPREF1402_RS07820

15. Hydrolysis of Glycylphenylalanine, EC 3.4.11.2
   Glycylphenylalanine + H2O <=> Glycine + L-phenylalanine  (cytoplasm)
   Genes: WP_001939090.1 or HMPREF1402_RS03380 or HMPREF1402_RS07820

16. Hydrolysis of Prolylglycine, EC 3.4.13.18
   Glycylproline + H2O <=> Glycine + L-proline  (cytoplasm)
   Genes: WP_001939090.1 or HMPREF1402_RS03380 or HMPREF1402_RS07820

17. Hydrolysis of Glycyl-L-tyrosine, EC 3.4.11.23
   Glycyl-L-tyrosine + H2O <=> Glycine + L-tyrosine  (cytoplasm)
   Genes: HMPREF1402_RS03380 or WP_001939090.1 or HMPREF1402_RS07820

18. Gly-Cys aminopeptidase
   Gly-Cys + H2O => L-cysteine + Glycine  (cytoplasm)
   Genes: HMPREF1402_RS03380 or WP_001939090.1 or HMPREF1402_RS07820

Subsystem: Peptide metabolism